A KEGG organism pathway
Organism: Bacillus sp. N1-1 (Prokaryotes > Bacteria > Bacilli > Bacillus)
The steps and any description are KEGG's general ones. This genome's genes are matched to them by orthology.
Only part of this genome's gene assignments is listed here.

## Reactions
sn-Glycerol 3-phosphate => CDP-glycerol. CTP + sn-Glycerol 3-phosphate <=> Diphosphate + CDP-glycerol (R00856, EC 2.7.7.39). Catalysed by glycerol-3-phosphate cytidylyltransferase: tagD (GNK04_19695), tagD (GNK04_20640).
CDP-diacylglycerol => Phosphatidylglycerophosphate. CDP-diacylglycerol + sn-Glycerol 3-phosphate <=> CMP + Phosphatidylglycerophosphate (R01801, EC 2.7.8.5). Catalysed by CDP-diacylglycerol---glycerol-3-phosphate 3-phosphatidyltransferase: pgsA (GNK04_10510).
Phosphatidylglycerol => Cardiolipin. 2 Phosphatidylglycerol <=> Cardiolipin + Glycerol (R07390, EC 2.7.8.-). Catalysed by cardiolipin synthase A/B: cls (GNK04_03460), cls (GNK04_14120), cls (GNK04_21765).

This pathway is Glycerophospholipid metabolism - Bacillus sp. N1-1.
KEGG pathway bacn00564
Class: Metabolism > Lipid metabolism
